352_or_mb1_mdr_rdr_dp_mb2_lib_bz_fix (JorgeAEP/JorgeEspejel_MasterThesis): Cholesterol degradation
Organism: an organism or community that the file does not name
30 reactions and 8 genes.
The model file names no subsystems; reactions are grouped by the subsystem or pathway that their identifiers have in BiGG, VMH, KEGG or MetaCyc, so a group may be only a fragment of its pathway.

reaction | equation | compartment | EC | gene rule | PMID
MNXR6103 | Chsterol c + O2 → Cholest-4-en-3-one + Hydrogen peroxide | cytosol | - | HDIOOA_03397 | -
MNXR19061 | H+ + Nicotinamide adenine dinucleotide - reduced + O2 + Cholest-4-en-3-one → H2O + Nicotinamide adenine dinucleotide + 26-Hydroxycholest-4-en-3-one | cytosol | - | HDIOOA_04644 | -
CYP2 | 26-Hydroxycholest-4-en-3-one + Nicotinamide adenine dinucleotide → H+ + Nicotinamide adenine dinucleotide - reduced + 26-Oxocholest-4-en-3-one | cytosol | - | HDIOOA_04644 | -
CYP3 | H+ + Nicotinamide adenine dinucleotide - reduced + O2 + 26-Oxocholest-4-en-3-one → 26-Carboxycholest-4-en-3-one + H2O + Nicotinamide adenine dinucleotide | cytosol | - | HDIOOA_04644 | -
MNXR86378 | ATP + 26-Carboxycholest-4-en-3-one + Coenzyme A + 3 H+ → ADP + CoA-cholest-4-en-3-one C8 side chain + Phosphate | cytosol | - | - | -
MNXR87732 | Flavin adenine dinucleotide oxidized + CoA-cholest-4-en-3-one C8 side chain → Flavin adenine dinucleotide reduced + CoA-24-ene-cholest-4-en-3-one C8 side chain | cytosol | - | HDIOOA_01735 | -
ECHA191 | CoA-24-ene-cholest-4-en-3-one C8 side chain + H2O ⇌ CoA-24-hydroxy-cholest-4-en-3-one C8 side chain | cytosol | - | HDIOOA_02848 | -
FADB2 | CoA-24-hydroxy-cholest-4-en-3-one C8 side chain + Nicotinamide adenine dinucleotide → H+ + Nicotinamide adenine dinucleotide - reduced + CoA-24-one-cholest-4-en-3-one C8 side chain | cytosol | - | - | -
MNXR76950 | Coenzyme A + CoA-24-one-cholest-4-en-3-one C8 side chain → CoA-cholest-4-en-3-one C5 side chain + Propanoyl-CoA | cytosol | - | - | -
MNXR87732 | Flavin adenine dinucleotide oxidized + CoA-cholest-4-en-3-one C5 side chain → Flavin adenine dinucleotide reduced + CoA-22-ene-cholest-4-en-3-one C5 side chain | cytosol | - | - | -
ECHA192 | CoA-22-ene-cholest-4-en-3-one C5 side chain + H2O ⇌ CoA-22-hydroxy-cholest-4-en-3-one C5 side chain | cytosol | - | HDIOOA_02848 | -
FADB3 | CoA-22-hydroxy-cholest-4-en-3-one C5 side chain + Nicotinamide adenine dinucleotide → H+ + Nicotinamide adenine dinucleotide - reduced + CoA-22-one-cholest-4-en-3-one C5 side chain | cytosol | - | - | -
MNXR22325 | Coenzyme A + CoA-22-one-cholest-4-en-3-one C5 side chain → Acetyl-CoA + CoA-cholest-4-en-3-one C3 side chain | cytosol | - | - | -
MNXR87738 | Flavin adenine dinucleotide oxidized + CoA-cholest-4-en-3-one C3 side chain → Flavin adenine dinucleotide reduced + CoA-20-ene-cholest-4-en-3-one C5 side chain | cytosol | - | - | -
ECHA193 | CoA-20-ene-cholest-4-en-3-one C5 side chain + H2O ⇌ CoA-20-hydroxy-cholest-4-en-3-one C5 side chain | cytosol | - | - | -
MNXR76960 | CoA-20-hydroxy-cholest-4-en-3-one C5 side chain → Androst-4-ene-3,17-dione + 4 H+ + Propanoyl-CoA | cytosol | - | - | -
MNXR85993 | Androst-4-ene-3,17-dione + Nicotinamide adenine dinucleotide → Androsta-1,4-diene-3,17-dione + H+ + Nicotinamide adenine dinucleotide - reduced | cytosol | - | - | -
R09860 | Androsta-1,4-diene-3,17-dione + H+ + Nicotinamide adenine dinucleotide - reduced + O2 → 9alpha-Hydroxyandrosta-1,4-diene-3,17-dione + H2O + Nicotinamide adenine dinucleotide | cytosol | - | HDIOOA_04884 | -
MNXR19078 | 9alpha-Hydroxyandrosta-1,4-diene-3,17-dione → Secophenol | cytosol | - | - | -
MNXR75761 | Reduced FMN + O2 + Secophenol → FMN + H2O + 3,4-Dihydroxy-9,10-secoandrosta-1,3,5(10)-triene-9,17-dione | cytosol | - | HDIOOA_02954 | -
R04597 | 3,4-Dihydroxy-9,10-secoandrosta-1,3,5(10)-triene-9,17-dione + O2 → 9,10-disecoandrosta-1(10),2-dien-4-oate + H+ | cytosol | - | - | -
MNXR76953 | 9,10-disecoandrosta-1(10),2-dien-4-oate + H2O → (2Z,4Z)-2-Hydroxyhexa-2,4-dienoic acid + 3-[(3aS,4S,7aS)-7a-Methyl-1,5-dioxo-octahydro-1H-inden-4-yl]propanoic acid | cytosol | - | HDIOOA_03529 | -
R09960 | H2O + (2Z,4Z)-2-Hydroxyhexa-2,4-dienoic acid → 4-Hydroxy-2-oxohexanoic acid + H+ | cytosol | - | - | -
HIPA | H+ + Nicotinamide adenine dinucleotide - reduced + 3-[(3aS,4S,7aS)-7a-Methyl-1,5-dioxo-octahydro-1H-inden-4-yl]propanoic acid → Nicotinamide adenine dinucleotide + 3-[(3aS,4S,7aS)-7a-Methyl-1-hydroxy-5-oxo-octahydro-1H-inden-4-yl]propanoic acid | cytosol | - | - | -
IPDAB | ATP + Coenzyme A + 3-[(3aS,4S,7aS)-7a-Methyl-1-hydroxy-5-oxo-octahydro-1H-inden-4-yl]propanoic acid → AMP + Diphosphate + 5-hydroxy-3-[(3aS,4S,5R,7aS)-7a-methyl-1,5-dioxo-octahydro-1H-inden-4-yl]propanoyl-CoA | cytosol | - | - | -
MNXR87739 | Flavin adenine dinucleotide oxidized + 5-hydroxy-3-[(3aS,4S,5R,7aS)-7a-methyl-1,5-dioxo-octahydro-1H-inden-4-yl]propanoyl-CoA → Flavin adenine dinucleotide reduced + (2E)-3-[(3aS,4S,5R,7aS)-5-hydroxy-7a-methyl-1-oxo-octahydro-1H-inden-4-yl]prop-2-enoyl-CoA | cytosol | - | HDIOOA_01735 | -
MNXR84970 | H2O + (2E)-3-[(3aS,4S,5R,7aS)-5-hydroxy-7a-methyl-1-oxo-octahydro-1H-inden-4-yl]prop-2-enoyl-CoA → 3-[(3aS,4S,5R,7aS)-5-hydroxy-7a-methyl-1-oxo-octahydro-1H-inden-4-yl]-3-hydroxypropanoyl-CoA | cytosol | - | - | -
MNXR22345 | 3-[(3aS,4S,5R,7aS)-5-hydroxy-7a-methyl-1-oxo-octahydro-1H-inden-4-yl]-3-hydroxypropanoyl-CoA + Nicotinamide adenine dinucleotide → H+ + 3-[(3aS,4S,5R,7aS)-5-hydroxy-7a-methyl-1-oxo-octahydro-1H-inden-4-yl]-3-oxopropanoyl-CoA + Nicotinamide adenine dinucleotide - reduced | cytosol | - | - | -
HIAA | H2O + 3-[(3aS,4S,5R,7aS)-5-hydroxy-7a-methyl-1-oxo-octahydro-1H-inden-4-yl]-3-oxopropanoyl-CoA → Acetyl-CoA + 3-[(3aS,4S,5R,7aS)-5-hydroxy-7a-methyl-1-oxo-octahydro-1H-indene-4-carboxylate | cytosol | - | - | -
MNXR19104 | Chsterol c + Nicotinamide adenine dinucleotide → Cholest-4-en-3-one + H+ + Nicotinamide adenine dinucleotide - reduced | cytosol | - | HDIOOA_04249 | -